A KEGG organism pathway
Organism: Azospirillum sp. B510 (Prokaryotes > Bacteria > Alphaproteobacteria > Azospirillum)
Projected from a reference pathway through KEGG orthologs, so not all of it need apply to this organism.

## Reaction sequence 1
1) D-Glucose 1-phosphate => dTDP-glucose. dTTP + D-Glucose 1-phosphate <=> Diphosphate + dTDP-glucose (R02328, EC 2.7.7.24). Catalysed by glucose-1-phosphate thymidylyltransferase: rfbA (AZL_f01810).
2) dTDP-glucose => dTDP-4-oxo-6-deoxy-D-glucose. dTDP-glucose <=> dTDP-4-oxo-6-deoxy-D-glucose + H2O (R06513, EC 4.2.1.46). Catalysed by dTDP-glucose 4,6-dehydratase: rfbB (AZL_f01790), rfbB (AZL_d02520).
3) dTDP-4-oxo-6-deoxy-D-glucose <=> dTDP-4-dehydro-beta-L-rhamnose (R06514, EC 5.1.3.13). Catalysed by dTDP-4-dehydrorhamnose 3,5-epimerase: rfbC (AZL_f01780), AZL_f00350.
4) dTDP-4-dehydro-beta-L-rhamnose => dTDP-L-rhamnose. dTDP-L-rhamnose + NADP+ <=> dTDP-4-dehydro-beta-L-rhamnose + NADPH + H+ (R02777, EC 1.1.1.133). Catalysed by dTDP-4-dehydrorhamnose reductase: rfbD (AZL_f01800), AZL_f01390.

## Compounds on the reference map, across all species
D-Glucose 1-phosphate; dTDP-4-dehydro-beta-L-rhamnose; dTDP-glucose; dTDP-6-deoxy-beta-L-talose; dTDP-L-rhamnose; dTDP-4-amino-4,6-dideoxy-D-glucose; dTDP-D-glucuronate; dTDP-3,4-dioxo-2,6-dideoxy-D-glucose; dTDP-D-fucose; dTDP-4-dimethylamino-4,6-dideoxy-5-C-methyl-D-allose; dTDP-4-oxo-5-C-methyl-L-rhamnose; dTDP-4-amino-4,6-dideoxy-5-C-methyl-D-allose; dTDP-4-oxo-6-deoxy-D-glucose; dTDP-3-oxo-6-deoxy-D-glucose; dTDP-3-oxo-4,6-dideoxy-D-glucose; dTDP-3-amino-3,4,6-trideoxy-D-glucose; dTDP-D-desosamine; dTDP-6-deoxy-D-allose; dTDP-3-methyl-4-oxo-2,6-dideoxy-L-allose; dTDP-L-mycarose; Maltol; dTDP-L-megosamine; dTDP-L-olivose; dTDP-L-oleandrose; dTDP-4-oxo-2,6-dideoxy-D-glucose; dTDP-3-amino-3,6-dideoxy-D-glucose; dTDP-4-oxo-6-deoxy-D-allose; dTDP-4-oxo-2,6-dideoxy-L-mannose; dTDP-4-oxo-2,6-dideoxy-D-allose; dTDP-D-mycaminose; dTDP-3-amino-2,3,6-trideoxy-4-keto-D-glucose; dTDP-5-dimethyl-L-lyxose; dTDP-3-oxo-2,6-dideoxy-D-glucose; dTDP-2,6-dideoxy-D-kanosamine; dTDP-D-angolosamine; dTDP-4-oxo-2,3,6-trideoxy-D-glucose; dTDP-4-amino-2,3,4,6-tetradeoxy-D-glucose; dTDP-D-forosamine; dTDP-3-methyl-4-oxo-2,6-dideoxy-D-glucose; dTDP-3-amino-3,6-dideoxy-alpha-D-galactopyranose; dTDP-3-dimethylamino-3,6-dideoxy-alpha-D-galactopyranose; dTDP-3-dehydro-6-deoxy-alpha-D-galactopyranose; dTDP-3-acetamido-3,6-dideoxy-alpha-D-galactopyranose; dTDP-alpha-D-fucofuranose; dTDP-3-O-methyl-4-oxo-2,6-dideoxy-L-mannose; dTDP-3-N,N-dimethylamino-2,3,6-trideoxy-4-keto-D-glucose; dTDP-3-N,N-dimethylamino-4-oxo-2,3,6-trideoxy-L-allose; dTDP-4-hydroxyamino-4,6-dideoxy-alpha-D-glucose; dTDP-4-deoxy-4-thio-alpha-D-digitoxose; dTDP-3-O-methyl-beta-L-rhamnose; dTDP-4-oxo-alpha-D-xylose; dTDP-4-oxo-2-deoxy-alpha-D-pentos-2-ene; dTDP-4-oxo-2-deoxy-beta-L-xylose; dTDP-4-amino-2,4-dideoxy-beta-L-xylose; dTDP-4-methylamino-2,4-dideoxy-beta-L-xylose; dTDP-4-ethylamino-3-O-methyl-2,4-dideoxy-L-threo-pentopyranose; dTDP-3-methyl-4-oxo-alpha-D-ribopyranose; dTDP-madurosamine

This pathway is Polyketide sugar unit biosynthesis - Azospirillum sp. B510.
KEGG pathway azl00523
Class: Metabolism > Metabolism of terpenoids and polyketides

## Modules complete in this genome
  dTDP-L-Rha biosynthesis, Glc-1P => dTDP-L-Rha (M00793)

## Related pathways
  Novobiocin biosynthesis; Amino sugar and nucleotide sugar metabolism; Streptomycin biosynthesis
